One subsystem of BiGGr 562_48252, a genome-scale metabolic model of Escherichia coli (genome 562.48252): 9 reactions and 12 genes.
The model file names no subsystems; reactions are grouped by the subsystem or pathway that their identifiers have in BiGG, VMH, KEGG or MetaCyc, so a group may be only a fragment of its pathway.

reaction | equation | compartment | EC | gene rule | PMID
methylglyoxal synthase | glycerone phosphate(2-) → methylglyoxal + phosphate | cytosol | 4.2.3.3 | JPFDGIID_02979 | -
lactoylglutathione lyase | glutathionate(1-) + methylglyoxal → (R)-S-lactoylglutathionate(1-) | cytosol | 4.4.1.5 | JPFDGIID_02243 | -
hydroxyacylglutathione hydrolase | H2O + (R)-S-lactoylglutathionate(1-) → glutathionate(1-) + hydron + (R)-lactate | cytosol | 3.1.2.6 | JPFDGIID_03704 | -
aldose reductase (methylglyoxal) | hydron + methylglyoxal + NADPH(4-) → hydroxyacetone + NADP(3-) | cytosol | 1.1.1, 1.1.1.- | JPFDGIID_00713 or JPFDGIID_03709 or JPFDGIID_02111 or JPFDGIID_00722 or (JPFDGIID_03619 and JPFDGIID_03622) | -
L-Lactaldehyde:NADP+ 1-oxidoreductase | hydron + methylglyoxal + NADPH(4-) → (S)-lactaldehyde + NADP(3-) | cytosol | 1.1.1.283, 1.2.1.49 | - | -
D-Lactaldehyde:NAD+ 1-oxidoreductase | hydron + methylglyoxal + NADH(2-) → (R)-lactaldehyde + NAD(1-) | cytosol | 1.1.1.78, 1.1.1.79 | JPFDGIID_04446 | -
aldose reductase (methylglyoxal) (nadh) | hydron + methylglyoxal + NADH(2-) → hydroxyacetone + NAD(1-) | cytosol | - | JPFDGIID_02121 | -
glyoxalase III | H2O + methylglyoxal → hydron + (R)-lactate | cytosol | 4.2.1.130 | JPFDGIID_01926 | -
Aminoacetone:oxygen oxidoreductase(deaminating)(flavin-containing) | ammonioacetone + H2O + dioxygen → hydrogen peroxide + methylglyoxal + ammonium | cytosol | 1.4.3.21, 1.4.3.4, 1.4.3.6 | - | -

Subsystem: Methylglyoxal Metabolism